One subsystem of E. coli iJR904 (bioasp/meneco-pp), a genome-scale metabolic model of an organism or community that the file does not name: 68 reactions.
The model file names no subsystems; reactions are grouped by the subsystem or pathway that their identifiers have in BiGG, VMH, KEGG or MetaCyc, so a group may be only a fragment of its pathway.

- 4-Aminobutanoate [extraorganism] + H+ [extraorganism] → H+ [cytosol] + 4-Aminobutanoate [cytosol]. ABUTt2, no gene assigned.
- Acetoacetate [extraorganism] + H+ [extraorganism] ⇌ H+ [cytosol] + Acetoacetate [cytosol]. Acetoacetate transport via proton symport, no gene assigned.
- Acetaldehyde [extraorganism] ⇌ Acetaldehyde [cytosol]. Acetaldehyde reversible transport, no gene assigned.
- N-Acetyl-D-mannosamine [extraorganism] + Phosphoenolpyruvate [cytosol] → Pyruvate [cytosol] + N-Acetyl-D-mannosamine 6-phosphate [cytosol]. N-acetyl-D-mannosamine transport via PTS, no gene assigned.
- H+ [extraorganism] + Pyruvate [extraorganism] ⇌ Pyruvate [cytosol] + H+ [cytosol]. PYRt2r, no gene assigned.
- N-Acetylneuraminate [extraorganism] + H+ [extraorganism] → H+ [cytosol] + N-Acetylneuraminate [cytosol]. N-acetylneuraminate proton symport, no gene assigned.
- Acetate [extraorganism] + H+ [extraorganism] ⇌ Acetate [cytosol] + H+ [cytosol]. Acetate reversible transport via proton symport, no gene assigned.
- Adenine [extraorganism] + H+ [extraorganism] ⇌ H+ [cytosol] + Adenine [cytosol]. ADEt2r, no gene assigned.
- 2-Oxoglutarate [extraorganism] + H+ [extraorganism] ⇌ H+ [cytosol] + 2-Oxoglutarate [cytosol]. 2 oxoglutarate reversible transport via symport, no gene assigned.
- ala-L [extraorganism] + H+ [extraorganism] ⇌ H+ [cytosol] + ala-L [cytosol]. L alanine reversible transport via proton symport, no gene assigned.
- asp-L [extraorganism] + H+ [extraorganism] → H+ [cytosol] + asp-L [cytosol]. ASPt2, no gene assigned.
- asp-L [extraorganism] + 2 H+ [extraorganism] → 2 H+ [cytosol] + asp-L [cytosol]. Aspartate transport via proton symport (2 H), no gene assigned.
- asp-L [extraorganism] + 3 H+ [extraorganism] → 3 H+ [cytosol] + asp-L [cytosol]. L-asparate transport via proton symport (3 H), no gene assigned.
- Butyrate (n-C4:0) [extraorganism] + H+ [extraorganism] ⇌ Butyrate (n-C4:0) [cytosol] + H+ [cytosol]. Butyrate transport via proton symport, reversible, no gene assigned.
- 1,5-Diaminopentane [cytosol] + H+ [extraorganism] + lys-L [extraorganism] → H+ [cytosol] + 1,5-Diaminopentane [extraorganism] + lys-L [cytosol]. Lysine/Cadaverine antiporter, no gene assigned.
- H+ [extraorganism] + lys-L [extraorganism] ⇌ H+ [cytosol] + lys-L [cytosol]. L lysine reversible transport via proton symport, no gene assigned.
- Choline C5H14NO [extraorganism] + H+ [extraorganism] ⇌ Choline C5H14NO [cytosol] + H+ [cytosol]. CHLt2r, no gene assigned.
- L-Carnitine [extraorganism] + Gamma-butyrobetaine [cytosol] → Gamma-butyrobetaine [extraorganism] + L-Carnitine [cytosol]. Carnitine/butyrobetaine antiporter, no gene assigned.
- Meso-2,6-Diaminoheptanedioate [extraorganism] + ATP C10H12N5O13P3 [cytosol] + H2O [cytosol] → ADP C10H12N5O10P2 [cytosol] + H+ [cytosol] + Phosphate [cytosol] + Meso-2,6-Diaminoheptanedioate [cytosol]. M-diaminopimelic acid ABC transport, no gene assigned.
- Deoxycytidine [extraorganism] + H+ [extraorganism] → H+ [cytosol] + Deoxycytidine [cytosol]. Deoxycytidine transport in via proton symport, no gene assigned.
- Deoxyguanosine [extraorganism] + H+ [extraorganism] → H+ [cytosol] + Deoxyguanosine [cytosol]. Deoxyguanosine transport in via proton symport, no gene assigned.
- Deoxyinosine [extraorganism] + H+ [extraorganism] → H+ [cytosol] + Deoxyinosine [cytosol]. Deoxyinosine transport in via proton symport, no gene assigned.
- H+ [extraorganism] + ser-D [extraorganism] ⇌ H+ [cytosol] + ser-D [cytosol]. DSERt2r, no gene assigned.
- Deoxyuridine [extraorganism] + H+ [extraorganism] → H+ [cytosol] + Deoxyuridine [cytosol]. Deoxyuridine transport in via proton symport, no gene assigned.
- Formate [extraorganism] ⇌ Formate [cytosol]. Formate transport via diffusion, no gene assigned.
- D-Fructose [extraorganism] + Phosphoenolpyruvate [cytosol] → Pyruvate [cytosol] + D-Fructose 6-phosphate [cytosol]. Fructose transport via PEP:Pyr PTS (f6p generating), no gene assigned.
- fuc1p-L [extraorganism] + 2 Phosphate [cytosol] → 2 Phosphate [extraorganism] + fuc1p-L [cytosol]. Fucose 1-phosphate transport via phosphate antiport, no gene assigned.
- fuc-L [extraorganism] + H+ [extraorganism] ⇌ H+ [cytosol] + fuc-L [cytosol]. L-fucose transport via proton symport, no gene assigned.
- Fumarate [extraorganism] + 2 H+ [extraorganism] → 2 H+ [cytosol] + Fumarate [cytosol]. Fumarate transport via proton symport (2 H), no gene assigned.
- Fumarate [extraorganism] + 3 H+ [extraorganism] → 3 H+ [cytosol] + Fumarate [cytosol]. Fumarate transport via proton symport (3 H), no gene assigned.
- glc-D [extraorganism] + H+ [extraorganism] → H+ [cytosol] + glc-D [cytosol]. D-glucose transport in via proton symport, no gene assigned.
- D-Glyceraldehyde [extraorganism] ⇌ D-Glyceraldehyde [cytosol]. Glyceraldehyde facilitated diffusion, no gene assigned.
- Glycolate C2H3O3 [extraorganism] + H+ [extraorganism] ⇌ H+ [cytosol] + Glycolate C2H3O3 [cytosol]. Glycolate transport via proton symport, reversible, no gene assigned.
- Glycine [extraorganism] + H+ [extraorganism] ⇌ H+ [cytosol] + Glycine [cytosol]. Glycine reversible transport via proton symport, no gene assigned.
- Guanosine [extraorganism] + H+ [extraorganism] → H+ [cytosol] + Guanosine [cytosol]. Guanosine transport in via proton symport, no gene assigned.
- Guanine [extraorganism] ⇌ Guanine [cytosol]. Guanine transport, no gene assigned.
- Guanine [extraorganism] + H+ [extraorganism] → H+ [cytosol] + Guanine [cytosol]. GUAt2, no gene assigned.
- H2O [extraorganism] ⇌ H2O [cytosol]. H2O transport via diffusion, no gene assigned.
- H+ [extraorganism] + idon-L [extraorganism] ⇌ idon-L [cytosol] + H+ [cytosol]. L-idonate transport via proton symport, reversible (EC 3.6.3), no gene assigned.
- H+ [extraorganism] + Potassium [extraorganism] ⇌ H+ [cytosol] + Potassium [cytosol]. Potassium reversible transport  via proton symport, no gene assigned.
- H+ [extraorganism] + Lactose C12H22O11 [extraorganism] ⇌ H+ [cytosol] + Lactose C12H22O11 [cytosol]. Lactose transport via proton symport, no gene assigned.
- H+ [extraorganism] + lac-L [extraorganism] ⇌ H+ [cytosol] + lac-L [cytosol]. L lactate reversible transport via proton symport, no gene assigned.
- ATP C10H12N5O13P3 [cytosol] + H2O [cytosol] + Maltopentaose [extraorganism] → ADP C10H12N5O10P2 [cytosol] + H+ [cytosol] + Phosphate [cytosol] + Maltopentaose [cytosol]. Maltopentaose transport via ABC system, no gene assigned.
- ATP C10H12N5O13P3 [cytosol] + H2O [cytosol] + Maltotetraose [extraorganism] → ADP C10H12N5O10P2 [cytosol] + H+ [cytosol] + Maltotetraose [cytosol] + Phosphate [cytosol]. Maltotetraose transport via ABC system (EC 3.6.3), no gene assigned.
- 2 H+ [extraorganism] + mal-L [extraorganism] → 2 H+ [cytosol] + mal-L [cytosol]. Malate transport via proton symport (2 H), no gene assigned.
- D-Mannose 6-phosphate [extraorganism] + 2 Phosphate [cytosol] → 2 Phosphate [extraorganism] + D-Mannose 6-phosphate [cytosol]. Mannose-6-phosphate transport via phosphate antiport, no gene assigned.
- H+ [extraorganism] + Melibiose C12H22O11 [extraorganism] → H+ [cytosol] + Melibiose C12H22O11 [cytosol]. Melibiose transport in via symport, no gene assigned.
- Nicotinate [extraorganism] → Nicotinate [cytosol]. NACUP, no gene assigned.
- 3 H+ [extraorganism] + 2 Sodium [cytosol] → 3 H+ [cytosol] + 2 Sodium [extraorganism]. Sodium proton antiporter (H:NA is 1.5), no gene assigned.
- Ammonium [extraorganism] ⇌ Ammonium [cytosol]. Ammonia reversible transport, no gene assigned.
- NMN C11H14N2O8P [extraorganism] → NMN C11H14N2O8P [cytosol]. NMN permease, no gene assigned.
- H2O [cytosol] + NMN C11H14N2O8P [extraorganism] → H+ [cytosol] + Alpha-D-Ribose 5-phosphate [cytosol] + Nicotinamide [cytosol]. NMN transport via NMN glycohydrolase (EC 3.2.2.14), no gene assigned.
- O2 [extraorganism] ⇌ O2 [cytosol]. O2 transport  diffusion, no gene assigned.
- H+ [extraorganism] + Phosphate [extraorganism] ⇌ H+ [cytosol] + Phosphate [cytosol]. Phosphate reversible transport via symport, no gene assigned.
- Sodium [extraorganism] + (R)-Pantothenate [extraorganism] → Sodium [cytosol] + (R)-Pantothenate [cytosol]. Pantothenate sodium symporter, no gene assigned.
- H+ [extraorganism] + pro-L [extraorganism] ⇌ pro-L [cytosol] + H+ [cytosol]. L proline reversible transport via proton symport, no gene assigned.
- Sodium [extraorganism] + pro-L [extraorganism] → pro-L [cytosol] + Sodium [cytosol]. Na+/Proline-L symporter, no gene assigned.
- Ornithine [cytosol] + Putrescine [extraorganism] ⇌ Putrescine [cytosol] + Ornithine [extraorganism]. Putrescine/ornithine antiporter, no gene assigned.
- H+ [extraorganism] + Putrescine [extraorganism] ⇌ Putrescine [cytosol] + H+ [cytosol]. PTRCt2r, no gene assigned.
- Sodium [extraorganism] + ser-L [extraorganism] → Sodium [cytosol] + ser-L [cytosol]. L-serine via sodium symport, no gene assigned.
- H+ [extraorganism] + Thymidine C10H14N2O5 [extraorganism] ⇌ Thymidine C10H14N2O5 [cytosol] + H+ [cytosol]. THMDt2r, no gene assigned.
- Sodium [extraorganism] + thr-L [extraorganism] → thr-L [cytosol] + Sodium [cytosol]. L-threonine  via sodium symport, no gene assigned.
- H+ [extraorganism] + Uracil [extraorganism] ⇌ H+ [cytosol] + Uracil [cytosol]. URAt2r, no gene assigned.
- Urea CH4N2O [extraorganism] ⇌ Urea CH4N2O [cytosol]. Urea transport via facilitate diffusion, no gene assigned.
- Xanthine [extraorganism] ⇌ Xanthine [cytosol]. Xanthine reversible transport, no gene assigned.
- H+ [extraorganism] + Xanthosine [extraorganism] ⇌ H+ [cytosol] + Xanthosine [cytosol]. XTSNt2r, no gene assigned.
- Citrate [extraorganism] + Succinate [cytosol] → Succinate [extraorganism] + Citrate [cytosol]. Citrate transport via succinate antiport, no gene assigned.
- 3 H+ [extraorganism] + Succinate [extraorganism] → Succinate [cytosol] + 3 H+ [cytosol]. Succintate transport via proton symport (3 H), no gene assigned.

Subsystem: Transport, extracellular